Cholesterol metabolism in Leuconostoc citreum KM20
Subsystem of AGORA2 Leuconostoc citreum KM20, a genome-scale metabolic model of Leuconostoc citreum KM20, version 2.01. It holds 5 reactions and 3 genes.
Reactions are grouped by the subsystem they have in other AGORA2 strains.

reaction | equation | compartment | EC | gene rule | PMID
Dimethylallyltranstransferase | Dimethylallyl diphosphate + Isopentenyl diphosphate => Geranyl diphosphate + Diphosphate | cytoplasm | 2.5.1.1 | unknown genes and LCK_RS02530 and unknown gene | -
Geranyltranstransferase | Geranyl diphosphate + Isopentenyl diphosphate => Farnesyl diphosphate + Diphosphate | cytoplasm | 2.5.1.10 | unknown genes and LCK_RS02530 and unknown gene | -
Farnesyltranstransferase | Farnesyl diphosphate + Isopentenyl diphosphate => 2-trans,6-trans,10-trans-geranylgeranyl diphosphate(3-) + Diphosphate | cytoplasm | 2.5.1.29 | LCK_RS08030 | -
Farnesyltranstransferase (Trans, Trans, Cis-Geranylgeranyl Diphosphate-Generating) | Farnesyl diphosphate + Isopentenyl diphosphate => Diphosphate + trans,trans,cis-Geranylgeranyl diphosphate | cytoplasm | 2.5.1.- | LCK_RS03265 | -
(R)-Mevalonate:NADP+ Oxidoreductase (Coa Acylating) | CoA + (R)-mevalonate + 2 NADP+ <=> 2 H+ + Hydroxymethylglutaryl-CoA + 2 NADPH | cytoplasm | 1.1.1.34 | - | -